ModelinRefCondition_pre3a (SystemsBioinformatics/cbmpy), a genome-scale metabolic model of an organism or community that the file does not name: subsystems with one or two reactions
The model file names no subsystems; reactions are grouped by the subsystem or pathway that their identifiers have in BiGG, VMH, KEGG or MetaCyc, so a group may be only a fragment of its pathway.

Nucleotide Metabolism
1. CTP synthase (NH3) (CTPS1), EC 6.3.4.2
   ATP + Ammonium + UTP → ADP + 2 H+ + Phosphate + CTP  (cytosol)

Peptidoglycan biosynthesis
1. Peptidoglycan subunit synthesis Synechocystis sp. PCC6803 (PPTGS_Syn)
   Undecaprenyl-diphospho-N-acetylmuramoyl-(N-acetylglucosamine)-L-ala-D-glu-meso-2,6-diaminopimeloyl-D-ala-D-ala → H+ + Peptidoglycan subunit of Synechocystis sp. PCC8603 + Undecaprenyl diphosphate  (cytosol)
2. Flypase (PPTGF_Syn)
   Peptidoglycan subunit of Synechocystis sp. PCC8603 [cytosol] → Peptidoglycan subunit of Synechocystis sp. PCC8603 [periplasm]

Vitamin B6 metabolism
1. pyridoxine oxidase (PYDXNO), EC 1.1.3.12, 1.4.3.5
   O2 + Pyridoxine ⇌ Hydrogen peroxide + Pyridoxal  (cytosol)
2. pyridoxine 5'-phosphate oxidase (PDX5PO)
   O2 + Pyridoxine 5'-phosphate ⇌ Hydrogen peroxide + Pyridoxal 5'-phosphate  (cytosol)

Butanoate metabolism
1. succinate-semialdehyde dehydrogenase (NADP) reversible (SSALyr)
   H2O + NADP+ + Succinic semialdehyde ⇌ 2 H+ + NADPH + Succinate  (cytosol)
2. HCO3 equilibration reaction (HCO3E), EC 4.2.1.1
   CO2 + H2O ⇌ H+ + Bicarbonate  (cytosol)

Glyoxylate Metabolism
1. glycerate kinase (GLYCK), EC 2.7.1.31
   ATP + (R)-Glycerate → ADP + H+ + 3-Phospho-D-glycerate  (cytosol)
2. glyoxalate carboligase (GLXCL), EC 4.1.1.47
   H+ + 2 Glyoxylate → CO2 + 2-Hydroxy-3-oxopropanoate  (cytosol)

Cofactor biosynthesis: Vitamin B12
1. Precorrin 5 <=> Precorrin 6X (R05219), EC 2.1.1.152
   H2O + S-Adenosyl-L-methionine + Precorrin 5 → H+ + Acetate + S-Adenosyl-L-homocysteine + Precorrin 6A  (cytosol)
2. precorrin-8X methylmutase (PC8XM), EC 5.4.99.61
   H+ + Precorrin 8 → Hydrogenobyrinate  (cytosol)

Tetrahydrobiopterin
1. 6-pyruvoyltetrahydropterin synthase (PTHPS), EC 4.2.3.12
   2-Amino-4-hydroxy-6-(erythro-1,2,3-trihydroxypropyl)dihydropteridine triphosphate → Inorganic triphosphate + 6-Pyruvoyl-5,6,7,8-tetrahydropterin  (cytosol)

ROS Detoxification
1. catalase (CAT), EC 1.11.1.21, 1.11.1.6
   2 Hydrogen peroxide → O2 + 2 H2O  (cytosol)

Heme Degradation
1. Heme oxygenase 1 (HOXG), EC 1.14.99.3
   5 H+ + 3 O2 + 3 NADPH + Protoheme → 3 H2O + 3 NADP+ + Biliverdin + Fe2+ + Carbon monoxide  (cytosol)
2. Nad(p)h biliverdin reductase (BILIRED), EC 1.3.1.24
   H+ + NADPH + Biliverdin → NADP+ + Bilirubin  (cytosol)

PHB byosynthesis
1. acetoacetyl CoA reductase (AACOAR_syn), EC 1.1.1.36
   H+ + NADPH + Acetoacetyl-CoA → NADP+ + (R)-3-Hydroxybutyryl-CoA  (cytosol)
2. PHB synthetasa (PHBS_syn)
   (R)-3-Hydroxybutyryl-CoA + Growing PHB granule → CoA + PHB granule  (cytosol)

Respiration
1. polyphosphate kinase (PPK2r)
   ATP + Diphosphate ⇌ ADP + Inorganic triphosphate  (cytosol)

Carbon fixation
1. Ribulose-bisphosphate carboxylase (RBCh), EC 1.13.11, 4.1.1.39
   O2 + D-Ribulose 1,5-bisphosphate → 2 H+ + 3-Phospho-D-glycerate + 2-Phosphoglycolate  (cytosol)

TCA cycle
1. Pyruvate dehydrogenase (dihydrolipoamide dehydrogenase) reversible (PDHcr), EC 1.8.1, 1.8.1.4
   NAD+ + Dihydrolipoamide ⇌ H+ + NADH + Lipoamide  (cytosol)

Amino Acid Metabolism
1. puta3 (PUTA3), EC 1.2.1.88, 1.5.1.12
   NAD+ + H2O + L-Glutamate 5-semialdehyde → 2 H+ + NADH + L-Glutamate  (cytosol)

Sulfur Cysteine and methionine metabolism
1. ferredoxin-sulfite reductase (SULR_syn), EC 1.8.7.1
   8 H+ + 6 Reduced ferredoxin + Sulfite → 3 H2O + 6 Oxidized ferredoxin + Hydrogen sulfide  (cytosol)

Nucleotides
1. nucleoside-diphosphate kinase (ATP_dIDP) (NDPK10), EC 2.7.4.6
   ATP + dIDP ⇌ ADP + dITP  (cytosol)
2. sulfate adenylyltransferase (SADT), EC 2.7.7.4
   ATP + H+ + Sulfate → Diphosphate + Adenosine 5'-phosphosulfate  (cytosol)

cyanophycin metabolism
1. Cyanophycinase (CYPHYC)
   2 H2O + Cyanophycin (multi-Larginyl-poli [L--aspartic acid]) polimer (n+2) → L-Aspartate + L-Arginine + Cyanophycin (multi-Larginyl-poli [L--aspartic acid]) polimer (n)  (cytosol)
2. Cyanophycin sinthetase (CYPHYS)
   2 ATP + L-Aspartate + L-Arginine + Cyanophycin (multi-Larginyl-poli [L--aspartic acid]) polimer (n) → 2 ADP + 2 H+ + 2 Phosphate + Cyanophycin (multi-Larginyl-poli [L--aspartic acid]) polimer (n+2)  (cytosol)

Central Metabolism
1. glycerol-3-phosphate dehydrogenase (FAD) (G3PD), EC 1.1.5.3, 1.1.99.5
   FAD [cytosol] + Glycerol 3-phosphate [cytosol] → Dihydroxyacetone phosphate [cytosol] + FADH2 [extracellular space]
2. ribulose-bisphosphate carboxylase (RBPC), EC 4.1.1.39
   CO2 + H2O + D-Ribulose 1,5-bisphosphate → 2 H+ + 2 3-Phospho-D-glycerate  (cytosol)

Steroid biosynthesis
1. squalene mutase (cyclizing) (SQLC), EC 5.4.99.17
   Squalene → Diploptene  (cytosol)
2. squalene mutase (cyclizing) (SQLC2), EC 4.2.1.129
   H2O + Squalene → Diplopterol  (cytosol)

Purine metabolism
1. nucleoside-diphosphate kinase (ATP_IDP) (NDPK9), EC 2.7.4.6
   ATP + IDP ⇌ ADP + ITP  (cytosol)
2. adenine phosphoribosyltransferase (ADPT2), EC 2.4.2.7
   Diphosphate + 5-Amino-1-(5-Phospho-D-ribosyl)imidazole-4-carboxamide ⇌ 5-Phospho-alpha-D-ribose 1-diphosphate + C04051  (cytosol)

Sterol Metabolism
1. Squalene synthase (SQLS), EC 2.5.1.21
   H+ + NADPH + 2 Farnesyl diphosphate → NADP+ + 2 Diphosphate + Squalene  (cytosol)

beta-Alanine metabolism
1. beta-Aminopropion aldehyde_NAD+ oxidoreductase (BAMPPALDOX)
   NAD+ + H2O + beta-Aminopropion aldehyde → 2 H+ + NADH + beta-Alanine  (cytosol)

Pyridoxine Metabolism
1. pyridoxal oxidase (PYDXO), EC 1.4.3.5
   0.5 O2 + 2 H2O + Ammonium + Pyridoxal ⇌ 2 Hydrogen peroxide + Pyridoxamine  (cytosol)

NAD Metabolism
1. NMN synthetase (NMNS), EC 2.4.2.12
   H+ + 5-Phospho-alpha-D-ribose 1-diphosphate + Nicotinamide → Diphosphate + NMN  (cytosol)
2. NAD synthase (glutamine-hydrolysing) (NADS2), EC 6.3.5.1
   ATP + H2O + L-Glutamine + Deamino-NAD+ → H+ + NAD+ + Diphosphate + L-Glutamate + AMP  (cytosol)

Pyrimidine metabolism
1. pyruvate kinase(5) (PYK5), EC 2.7.1.40
   H+ + Phosphoenolpyruvate + IDP → Pyruvate + ITP  (cytosol)
2. dCTP deaminase (DCTPD2), EC 3.5.4.13
   H+ + H2O + CTP → Ammonium + UTP  (cytosol)

Hydrogen production
1. Bidirectional [NiFe] Hydrogenase (H2ASE_syn), EC 1.12.1.3, 1.12.1.5
   H+ + NADPH ⇌ NADP+ + H2  (cytosol)

Gluconeogenesis
1. pyruvate dehydrogenase (lipoamide) (PDHa), EC 1.2.4.1
   H+ + Pyruvate + Lipoamide → CO2 + S-Acetyldihydrolipoamide  (cytosol)
2. pyruvate dehydrogenase (dihydrolipoamide) reversible (PDHbr), EC 2.3.1.12, 2.3.1.168
   CoA + S-Acetyldihydrolipoamide ⇌ Acetyl-CoA + Dihydrolipoamide  (cytosol)

Glycine, serine, alanine, and threonine metabolism
1. aspartate kinase, irreversible (ASPKi)
   ATP + L-Aspartate → ADP + 4-Phospho-L-aspartate  (cytosol)
2. homoserine dehydrogenase (NADH) (HSDx)
   NAD+ + L-Homoserine ⇌ H+ + NADH + L-Aspartate 4-semialdehyde  (cytosol)

Polyprenyl Metabolism
1. decaprenyl synthase (DPPS), EC 2.5.1.91
   Farnesyl diphosphate + 7 Isopentenyl diphosphate → 7 Diphosphate + all trans Decaprenyl diphosphate  (cytosol)
2. undecaprenyl-diphosphate synthase (UDPDPS)
   Isopentenyl diphosphate + all trans Decaprenyl diphosphate → Diphosphate + Undecaprenyl diphosphate  (cytosol)

Phenylalanine metabolism
1. Phenylpyruvate_oxygen oxidoreductase (hydroxylating,decarboxylating) (PPOR), EC 1.13.11.27
   O2 + Phenylpyruvate → CO2 + 2-Hydroxyphenylacetate  (cytosol)

Transport, Outer Membrane
1. Bicarbonate transport via diffusion (extracellular to periplasm) (HCO3tex)
   Bicarbonate [extracellular space] ⇌ Bicarbonate [periplasm]

Glycogen and sucrose metabolism
1. sucrose phosphate synthase (SPS), EC 2.4.1.14
   D-Fructose 6-phosphate + UDPglucose → H+ + UDP + Sucrose 6-phosphate  (cytosol)
2. sucrose-phosphate phosphatase (SPP), EC 3.1.3.24
   H2O + Sucrose 6-phosphate → Phosphate + Sucrose  (cytosol)

Tyrosine metabolism
1. 3,4-Dihydroxyphenylethyleneglycol_NAD+ oxidoreductase (34DHOXPEGOX), EC 1.1.1.1
   H+ + 3,4-Dihydroxymandelaldehyde + NADH ⇌ 3,4-Dihydroxyphenylethyleneglycol + NAD+  (cytosol)
2. 4-Hydroxyphenylpyruvate_oxygen oxidoreductase (34HPPOR), EC 1.13.11.27
   3-(4-Hydroxyphenyl)pyruvate + O2 → CO2 + Homogentisate  (cytosol)

Cholesterol metabolism
1. farnesyltranstransferase (FRTT), EC 2.5.1.29
   Farnesyl diphosphate + Isopentenyl diphosphate → Diphosphate + Geranylgeranyl diphosphate  (cytosol)

Thiamin Biosynthesis
1. thiazole synthesis from xylulose (THZSN)
   Oxidized ferredoxin + L-Cysteine + L-Tyrosine + 1-deoxy-D-xylulose → H+ + CO2 + H2O + Pyruvate + Ammonium + Reduced ferredoxin + 4-Hydroxy-benzyl alcohol + 4-Methyl-5-(2-hydroxyethyl)-thiazole  (cytosol)

Thiamine metabolism
1. 4-amino-5-hydroxymethyl-2-methylpyrimidine synthetase (AHMMPS)
   2 H+ + 5-amino-1-(5-phospho-D-ribosyl)imidazole → Phosphate + 4-Amino-5-hydroxymethyl-2-methylpyrimidine + Glycolaldehyde  (cytosol)

CoA Biosynthesis
1. 4'-Phosphopantothenate:L-cysteine ligase (PPNCL3), EC 6.3.2, 6.3.2.5
   ATP + L-Cysteine + D-4'-Phosphopantothenate → H+ + Diphosphate + AMP + N-((R)-4-Phosphopantothenoyl)-L-cysteine  (cytosol)

Transport, extracellular
1. co transport via diffusion (extracellular to periplasm) (COt)
   Carbon monoxide [extracellular space] ⇌ Carbon monoxide [periplasm]

Urea cycle/amino group metabolism
1. arginase (ARGN), EC 3.5.3.1
   H2O + L-Arginine → Urea + Ornithine  (cytosol)

Calvin cycle/Pentose phosphate pathway
1. phosphoribulokinase (PRUK), EC 2.7.1.19
   ATP + D-Ribulose 5-phosphate → ADP + H+ + D-Ribulose 1,5-bisphosphate  (cytosol)

Folate biosynthesis
1. dihydroneopterin aldolase (DHNPA)
   Dihydroneopterin → Glycolaldehyde + 2-Amino-4-hydroxy-6-hydroxymethyl-7,8-dihydropteridine  (cytosol)
2. Dihydropteroate synthase (DHPS)
   4-Aminobenzoate + 2-Amino-4-hydroxy-6-hydroxymethyl-7,8-dihydropteridine → H2O + Dihydropteroate  (cytosol)

Biomass and maintenance functions
1. Nucleoside-triphosphatase (ATP) (NTP1), EC 3.6.1.15, 3.6.1.3, 3.6.1.5
   ATP + H2O → ADP + Phosphate + H+  (cytosol)

Galactose metabolism
1. UTP-glucose-1-phosphate uridylyltransferase (GALU)
   H+ + UTP + D-Glucose 1-phosphate ⇌ Diphosphate + UDPglucose  (cytosol)
2. galactokinase (GALK)
   ATP + D-Galactose → ADP + H+ + alpha-D-Galactose 1-phosphate  (cytosol)

IMP Biosynthesis
1. phosphoribosylaminoimidazole carboxylase (AIRCr), EC 4.1.1.21
   CO2 + 5-amino-1-(5-phospho-D-ribosyl)imidazole ⇌ H+ + 5-amino-1-(5-phospho-D-ribosyl)imidazole-4-carboxylate  (cytosol)

Transport, ABC system
1. Urea transport via ABC system (periplasm) (UREAabcpp)
   ATP [cytosol] + H2O [cytosol] + Urea [periplasm] → ADP [cytosol] + H+ [cytosol] + Phosphate [cytosol] + Urea [cytosol]

Vitamin B12 metabolism
1. threonine-phosphate decarboxylase (THRPD)
   H+ + L-Threonine O-3-phosphate → CO2 + D-1-Aminopropan-2-ol O-phosphate  (cytosol)

COA SYNTHESIS
1. pantetheine-phosphate adenylyltransferase (PTPAT)
   ATP + H+ + Pantetheine 4'-phosphate ⇌ Diphosphate + Dephospho-CoA  (cytosol)

Tryptophan metabolism
1. aldehyde dehydrogenase (indole-3-acetaldehyde, NAD) (ALDD20x), EC 1.2.1.3
   NAD+ + H2O + Indole-3-acetaldehyde → 2 H+ + NADH + Indole-3-acetate  (cytosol)

Peptidoglycan Metabolism
1. UDP-N-acetylmuramoyl-L-alanyl-D-glutamyl-L-lysyl-D-alanyl-D-alanine synthetase (gamma-glutamate) (UGLDDS2), EC 6.3.2.10
   ATP + D-Alanyl-D-alanine + Reduced ferredoxin + UDP-N-acetylmuramoyl-L-alanyl-gamma-D-glutamyl-L-lysine → ADP + Phosphate + Oxidized ferredoxin + UDP-N-acetylmuramoyl-L-alanyl-gamma-D-glutamyl-L-lysyl-D-alanyl-D-alanine  (cytosol)

Glutathione metabolism
1. glutathione peridoxase (GTHP)
   Hydrogen peroxide + 2 Reduced glutathione ⇌ 2 H2O + Oxidized glutathione  (cytosol)
2. glutathione hydralase (periplasmic) (GTHRDH_syn), EC 3.4.19, 3.4.19.13
   H2O + Reduced glutathione → L-Glutamate + Cys-Gly  (cytosol)

Glycine and Serine Metabolism
1. phosphoglycerate dehydrogenase reversible (PGCD), EC 1.1.1.95
   NAD+ + 3-Phospho-D-glycerate → H+ + NADH + 3-Phosphohydroxypyruvate  (cytosol)
2. glycine hydroxymethyltransferase, reversible (GHMT2r), EC 2.1.2.1
   5,6,7,8-Tetrahydrofolate + L-Serine ⇌ H2O + Glycine + 5,10-Methylenetetrahydrofolate  (cytosol)

Cofactor and Prosthetic Group Biosynthesis, Porphyrin and Chlorophyll Metabolism
1. cobaltochelatase (COCHL), EC 6.6.1.2
   ATP + H2O + Co2+ + Hydrogenobyrinate a,c diamide → ADP + 2 H+ + Phosphate + Cob(II)yrinate a,c diamide  (cytosol)

Heme synthesis
1. glutamate-1-semialdehyde aminotransferase (G1SATi)
   L-Glutamate 1-semialdehyde → 5-Amino-4-oxopentanoate  (cytosol)

Inositol phosphate metabolism
1. myo-Inositol-1-phosphate synthase (MI1PS), EC 5.5.1.4
   D-Glucose 6-phosphate → 1D-myo-Inositol 1-phosphate  (cytosol)

Terpenoid Biosynthesis
1. geranylgeranyl diphosphate reductase (GGDPR), EC 1.3.1.83
   3 H+ + 3 NADPH + Geranylgeranyl diphosphate → 3 NADP+ + Phytyl diphosphate  (cytosol)

Phenylalanine, tyrosine and tryptophan biosynthesis
1. Anthranilate synthase 2 (ANS2), EC 4.1.3.27
   chorismate + Ammonium → H+ + Pyruvate + H2O + Anthranilate  (cytosol)

Glycerolipid metabolism
1. D-Glyceraldehyde dehydrogenase (GLYALDDr), EC 1.2.1.3
   NAD+ + H2O + D-Glyceraldehyde ⇌ 2 H+ + NADH + (R)-Glycerate  (cytosol)

Phylloquinone biosynthesis
1. demethylphylloquinone methyltransferase (DMTPHT), EC 2.1.1.163
   S-Adenosyl-L-methionine + Demethylphylloquinone → H+ + S-Adenosyl-L-homocysteine + Phylloquinone  (cytosol)

Glycine, serine and threonine metabolism
1. L-serine ammonia-lyase (SER_AL), EC 4.3.1.15, 4.3.1.17, 4.3.1.19
   L-Serine → Pyruvate + Ammonium  (cytosol)

Methionine and cysteine metabolism
1. serine O-acetyltransferase, irreversible (SERATi)
   Acetyl-CoA + L-Serine → CoA + O-Acetyl-L-serine  (cytosol)

Purine synthesis
1. phosphoribosylglycinamide synthetase (PRAGS)
   ATP + Glycine + 5-Phospho-beta-D-ribosylamine → ADP + H+ + Phosphate + N1-(5-Phospho-D-ribosyl)glycinamide  (cytosol)
2. phosphoribosylaminoimidazolesuccinocarboxamide synthase (PRASCS)
   ATP + L-Aspartate + 5-amino-1-(5-phospho-D-ribosyl)imidazole-4-carboxylate ⇌ ADP + H+ + Phosphate + (S)-2-[5-Amino-1-(5-phospho-D-ribosyl)imidazole-4-carboxamido]succinate  (cytosol)

UREA CYCLE
1. urease (UREA), EC 3.5.1.5
   2 H+ + H2O + Urea → CO2 + 2 Ammonium  (cytosol)

Photorespiration/Glyoxylate Degredation
1. oxalate decarboxylase (OXADC), EC 4.1.1.2
   H+ + Oxalate → CO2 + Formate  (cytosol)

Transport: Thylakoid Membrane
1. O2 transport (diffusion), lumen (O2tu)
   O2 [thylakoid lumen] ⇌ O2 [cytosol]
2. H2O transport via diffusion (tilacoid) (H2Otu_syn)
   H2O [thylakoid lumen] ⇌ H2O [cytosol]

Aminosugar metabolism
1. UDP-N-acetyl-D-glucosamine 2-epimerase (Hydrolysis) (UAG2EMA), EC 3.2.1.183, 5.1.3.14, 5.1.3.7
   H2O + UDP-N-acetyl-D-glucosamine ⇌ H+ + UDP + N-Acetyl-D-mannosamine  (cytosol)

Carbohydrate Metabolism
1. Acetolactate decarboxylase (ACLDC), EC 4.1.1.5
   (S)-2-Acetolactate + H+ ⇌ CO2 + R-Acetoin  (cytosol)